Inorganic polyphosphates metabolism in an organism or community that the file does not name
Subsystem of SRR9220793.asm1 (Gibbons-Lab/2021_microbiome_course_data), a genome-scale metabolic model of an organism or community that the file does not name. It holds 3 reactions and 2 genes.
The model file names no subsystems; reactions are grouped by the subsystem or pathway that their identifiers have in BiGG, VMH, KEGG or MetaCyc, so a group may be only a fragment of its pathway.

- H2O + Diphosphate => 2 Phosphate + H+ in the cytosol. Inorganic diphosphatase, encoded by k141_216_25.
- 47 GDP + Polyphosphate 50 => 47 GTP + Inorganic triphosphate in the cytosol. Polyphosphate utilization  GDP dependent, encoded by k141_108_44.
- 47 ATP + Inorganic triphosphate <=> 47 ADP + Polyphosphate 50 in the cytosol. Polyphosphate kinase  PolyP synthesis, encoded by k141_108_44.

Genes: k141_216_25, k141_108_44